Pathway: Porphyrin metabolism - Chlamydia trachomatis RC-F/69
KEGG pathway ctcf00860
Organism: Chlamydia trachomatis RC-F/69 (Prokaryotes > Bacteria > Chlamydiota > Chlamydia)
Projected from a reference pathway through KEGG orthologs, so not all of it need apply to this organism.
Class: Metabolism > Metabolism of cofactors and vitamins

Heme biosynthesis, plants and bacteria, glutamate => heme (module M00121, complete in this genome):
1. L-Glutamate => L-Glutamyl-tRNA(Glu). tRNA(Glu) + L-Glutamate + ATP <=> L-Glutamyl-tRNA(Glu) + Diphosphate + AMP (R05578, EC 6.1.1.17). Catalysed by glutamyl-tRNA synthetase: gltX (CTRC69_02355).
2. L-Glutamyl-tRNA(Glu) => (S)-4-Amino-5-oxopentanoate. L-Glutamyl-tRNA(Glu) + NADPH + H+ <=> (S)-4-Amino-5-oxopentanoate + tRNA(Glu) + NADP+ (R04109, EC 1.2.1.70). Catalysed by glutamyl-tRNA reductase: hemA (CTRC69_03530).
3. (S)-4-Amino-5-oxopentanoate => 5-Aminolevulinate. 5-Aminolevulinate <=> (S)-4-Amino-5-oxopentanoate (R02272, EC 5.4.3.8). Catalysed by glutamate-1-semialdehyde 2,1-aminomutase: CTRC69_01100.
4. 5-Aminolevulinate => Porphobilinogen. 2 5-Aminolevulinate <=> Porphobilinogen + 2 H2O (R00036, EC 4.2.1.24). Catalysed by porphobilinogen synthase: CTRC69_03365.
5. Porphobilinogen => Hydroxymethylbilane. 4 Porphobilinogen + H2O <=> Hydroxymethylbilane + 4 Ammonia (R00084, EC 2.5.1.61). Catalysed by hydroxymethylbilane synthase: CTRC69_01560.
6. Hydroxymethylbilane => Uroporphyrinogen III. Hydroxymethylbilane <=> Uroporphyrinogen III + H2O (R03165, EC 4.2.1.75). Catalysed by uroporphyrinogen-III synthase: hemD (CTRC69_02285).
7. Uroporphyrinogen III => Coproporphyrinogen III. Uroporphyrinogen III <=> Coproporphyrinogen III + 4 CO2 (R03197, EC 4.1.1.37). Catalysed by uroporphyrinogen decarboxylase: hemE (CTRC69_03985).
8. Coproporphyrinogen III => Protoporphyrinogen IX. Coproporphyrinogen III + 2 S-Adenosyl-L-methionine <=> Protoporphyrinogen IX + 2 CO2 + 2 L-Methionine + 2 5'-Deoxyadenosine (R06895, EC 1.3.98.3). Catalysed by oxygen-independent coproporphyrinogen III oxidase: CTRC69_03980.
9. Protoporphyrinogen IX => Protoporphyrin. Protoporphyrinogen IX + 3 Oxygen <=> Protoporphyrin + 3 Hydrogen peroxide (R03222, EC 1.3.3.4). Catalysed by protoporphyrinogen/coproporphyrinogen III oxidase: CTRC69_03975.
10. Protoporphyrin => Heme. Protoporphyrin + Fe2+ <=> Heme + 2 H+ (R00310, EC 4.98.1.1). Catalysed by protoporphyrin/coproporphyrin ferrochelatase: hemH (CTRC69_02585).

Heme biosynthesis, bacteria, glutamyl-tRNA => coproporphyrin III => heme (module M00926, partly present):
1. L-Glutamyl-tRNA(Glu) => (S)-4-Amino-5-oxopentanoate. Reaction R04109 (hemA), as in step 2 of module M00121.
2. (S)-4-Amino-5-oxopentanoate => 5-Aminolevulinate. Reaction R02272 (CTRC69_01100), as in step 3 of module M00121.
3. 5-Aminolevulinate => Porphobilinogen. Reaction R00036 (CTRC69_03365), as in step 4 of module M00121.
4. Porphobilinogen => Hydroxymethylbilane. Reaction R00084 (CTRC69_01560), as in step 5 of module M00121.
5. Hydroxymethylbilane => Uroporphyrinogen III. Reaction R03165 (hemD), as in step 6 of module M00121.
6. Uroporphyrinogen III => Coproporphyrinogen III. Reaction R03197 (hemE), as in step 7 of module M00121.
7. Coproporphyrinogen III => Coproporphyrin III. Coproporphyrinogen III + 3 Oxygen <=> Coproporphyrin III + 3 Hydrogen peroxide (R04178, EC 1.3.3.15). Catalysed by protoporphyrinogen/coproporphyrinogen III oxidase: CTRC69_03975.
8. Coproporphyrin III => Fe-coproporphyrin III. Fe-coproporphyrin III + 2 H+ <=> Coproporphyrin III + Fe2+ (R11329, EC 4.99.1.9). Catalysed by protoporphyrin/coproporphyrin ferrochelatase: hemH.
9. Fe-coproporphyrin III => Heme. Reaction R11522. No gene is listed for this step.

Further reactions:
  Uroporphyrinogen I => Coproporphyrinogen I. Uroporphyrinogen I <=> Coproporphyrinogen I + 4 CO2 (R04972, EC 4.1.1.37). Catalysed by uroporphyrinogen decarboxylase: hemE.

Modules complete in this genome:
  Heme biosynthesis, plants and bacteria, glutamate => heme (M00121)
